One subsystem of Generated from BioCyc Pathway/Genome Database (bernardnguyen/RetSynth), a genome-scale metabolic model of an organism or community that the file does not name: 3 reactions.

- geranyl diphosphate => (-)-bornyl-diphosphate in the CCO-CYTOSOL. (+)-Bornyl-diphosphate lyase (decyclizing) (EC 5.5.1.22), no gene assigned.
- (-)-bornyl-diphosphate + H2O => (-)-borneol + diphosphate in the CCO-CYTOSOL. (-)-bornyl diphosphate hydrolase (EC 3.1.3.-), no gene assigned.
- (-)-borneol + NAD+ => (-)-camphor + NADH + H+ in the CCO-CYTOSOL. (-)-borneol:NAD+ oxidoreductase (EC 1.1.1.227), no gene assigned.

Subsystem: (-)-camphor biosynthesis